ec042 (PaulineGHG/aucomana): pederin biosynthesis
Organism: an organism or community that the file does not name
3 reactions and 2 genes.

reaction | equation | compartment | EC | gene rule | PMID
RXN-20490: malonyl CoA-acyl carrier protein transacylase | a holo [PedD acyl-carrier protein] + malonyl-CoA → a malonyl-[PedD acyl-carrier protein] + CoA | cytosol | - | EC042_1162 | -
RXN-20498: malonyl CoA-acyl carrier protein transacylase | malonyl-CoA + a holo [PedN acyl-carrier protein] → CoA + a malonyl[PedN acyl-carrier protein] | cytosol | - | EC042_1162 | -
RXN-20499 | a malonyl[PedN acyl-carrier protein] + H+ → an acetyl-[PedN acyl-carrier protein] + CO2 | cytosol | - | EC042_2564 | -